One subsystem of Lactobacillus sp. UMNPBX6 (Tjmoutinho/Lactobacillus), a genome-scale metabolic model of Lactobacillus sp. UMNPBX6: 8 reactions and 6 genes.
The model file names no subsystems; reactions are grouped by the subsystem or pathway that their identifiers have in BiGG, VMH, KEGG or MetaCyc, so a group may be only a fragment of its pathway.

1. 5,10-methylenetetrahydrofolate:NADP+ oxidoreductase, EC 1.5.1.5
   NADP + 5-10-Methylenetetrahydrofolate ⇌ NADPH + 5-10-Methenyltetrahydrofolate  (cytosol)
   Genes: 2042041_._3_._peg_._367 and 2042041_._3_._peg_._367

2. 5,10-Methenyltetrahydrofolate 5-hydrolase(decyclizing), EC 3.5.4.9
   H2O + 5-10-Methenyltetrahydrofolate ⇌ H+ + 10-Formyltetrahydrofolate  (cytosol)
   Genes: 2042041_._3_._peg_._1124 or (2042041_._3_._peg_._367 and 2042041_._3_._peg_._367)

3. Formate:tetrahydrofolate ligase (ADP-forming), EC 6.3.4.3
   ATP + Formate + Tetrahydrofolate ⇌ ADP + Phosphate + 10-Formyltetrahydrofolate  (cytosol)
   Genes: 2042041_._3_._peg_._1124

4. 5-Formyltetrahydrofolate:L-glutamate N-formiminotransferase, EC 2.1.2.5
   L-Glutamate + 5-Formyltetrahydrofolate ⇌ H+ + Tetrahydrofolate + N-Formyl-L-glutamate  (cytosol)
   Genes: 2042041_._3_._peg_._357

5. 5,6,7,8-Tetrahydrofolate:NADP+ oxidoreductase, EC 1.5.1.3
   NADP + Tetrahydrofolate ⇌ NADPH + H+ + Dihydrofolate  (cytosol)
   Genes: 2042041_._3_._peg_._1823 or 2042041_._3_._peg_._681

6. Dihydrofolate:NADP+ oxidoreductase, EC 1.5.1.3
   NADP + Dihydrofolate ⇌ NADPH + H+ + Folate  (cytosol)
   Genes: 2042041_._3_._peg_._1823 or 2042041_._3_._peg_._681

7. 5-Formyltetrahydrofolate cyclo-ligase (ADP-forming), EC 6.3.3.2
   ATP + 5-Formyltetrahydrofolate → ADP + Phosphate + 5-10-Methenyltetrahydrofolate  (cytosol)
   Genes: 2042041_._3_._peg_._593

8. 5-methyltetrahydrofolate:NAD+ oxidoreductase, EC 1.5.1.20
   NADH + H+ + 5-10-Methylenetetrahydrofolate → NAD + 5-Methyltetrahydrofolate  (cytosol)

Genes: 2042041_._3_._peg_._367, 2042041_._3_._peg_._357, 2042041_._3_._peg_._1124, 2042041_._3_._peg_._593, 2042041_._3_._peg_._1823, 2042041_._3_._peg_._681

Subsystem: One carbon pool by folate